# Cardiolipin Biosynthesis CL(i-12:0/i-14:0/a-15:0/i-12:0) (SMP0051751, PW052659)

Organism: Homo sapiens
Category: Disease

## Description
Cardiolipin (CL) is an important component of the inner mitochondrial membrane where it constitutes about 20% of the total lipid composition. It is essential for the optimal function of numerous enzymes that are involved in mitochondrial energy metabolism. (Wikipedia) Cardiolipin biosynthesis occurs mainly in the mitochondria, but there also exists an alternative synthesis route for CDP-diacylglycerol that takes place in the endoplasmic reticulum. This second route may supplement this pathway. All membrane-localized enzymes are coloured dark green in the image. First, dihydroxyacetone phosphate (or glycerone phosphate) from glycolysis is used by the cytosolic enzyme glycerol-3-phosphate dehydrogenase [NAD(+)] to synthesize sn-glycerol 3-phosphate. Second, the mitochondrial outer membrane enzyme glycerol-3-phosphate acyltransferase esterifies an acyl-group to the sn-1 position of sn-glycerol 3-phosphate to form 1-acyl-sn-glycerol 3-phosphate (lysophosphatidic acid or LPA). Third, the enzyme 1-acyl-sn-glycerol-3-phosphate acyltransferase converts LPA into phosphatidic acid (PA or 1,2-diacyl-sn-glycerol 3-phosphate) by esterifying an acyl-group to the sn-2 position of the glycerol backbone. PA is then transferred to the inner mitochondrial membrane to continue cardiolipin synthesis. Fourth, magnesium-dependent phosphatidate cytidylyltransferase catalyzes the conversion of PA into CDP-diacylglycerol. Fifth, CDP-diacylglycerol--glycerol-3-phosphate 3-phosphatidyltransferase synthesizes phosphatidylglycerophosphate (PGP). Sixth, phosphatidylglycerophosphatase and protein-tyrosine phosphatase dephosphorylates PGP to form phosphatidylglycerol (PG). Last, cardiolipin synthase catalyzes the synthesis of cardiolipin by transferring a phosphatidyl group from a second CDP-diacylglycerol to PG. It requires a divalent metal cation cofactor. Newly synthesized cardiolipins undergo remodeling, a process carried out by the enzyme tafazzin. A mutated tafazzin gene disrupts this post-synthetic remodeling and causes Barth syndrome (BTHS), an X-linked human disease (PMID: 16973164). BTHS patients seem to lack acyl specificity and consequently, many potential cardiolipin species can exist (PMID: 16226238).

## Steps
1. NADH + Dihydroxyacetone phosphate + Hydrogen Ion => NAD + Glycerol 3-phosphate; catalysed by Glycerol-3-phosphate dehydrogenase [NAD(+)], cytoplasmic (GPD1)
2. Isododecanoyl-CoA + Glycerol 3-phosphate => Coenzyme A + LPA(i-12:0/0:0); catalysed by Glycerol-3-phosphate acyltransferase 1, mitochondrial (GPAM)
3. LPA(i-12:0/0:0) + Isotetradecanoyl-CoA => Coenzyme A + PA(i-12:0/i-14:0); catalysed by 1-acyl-sn-glycerol-3-phosphate acyltransferase epsilon (AGPAT5)
4. PA(i-12:0/i-14:0) + Cytidine triphosphate => Pyrophosphate + CDP-DG(i-12:0/i-14:0); catalysed by Phosphatidate cytidylyltransferase 2 (CDS2); EC 2.7.7.41
5. Glycerol 3-phosphate + CDP-DG(i-12:0/i-14:0) => Cytidine monophosphate + PGP(i-12:0/i-14:0); catalysed by CDP-diacylglycerol--glycerol-3-phosphate 3-phosphatidyltransferase, mitochondrial (PGS1); EC 2.7.8.5
6. PGP(i-12:0/i-14:0) + Water => PG(i-12:0/i-14:0) + Phosphate; catalysed by Phosphatidylglycerophosphatase and protein-tyrosine phosphatase 1 (PTPMT1)
7. CDP-DG(a-15:0/i-12:0) + PG(i-12:0/i-14:0) => Cytidine monophosphate + CL(i-12:0/i-14:0/a-15:0/i-12:0); catalysed by Cardiolipin synthase (CRLS1)

## Linked pathways
Glycolysis via Dihydroxyacetone phosphate

## Proteins
Phosphatidate cytidylyltransferase 2 (CDS2, O95674); Cardiolipin synthase (CRLS1, Q9UJA2); CDP-diacylglycerol--glycerol-3-phosphate 3-phosphatidyltransferase, mitochondrial (PGS1, Q32NB8); Glycerol-3-phosphate acyltransferase 1, mitochondrial (GPAM, Q9HCL2); Glycerol-3-phosphate dehydrogenase [NAD(+)], cytoplasmic (GPD1, P21695); Phosphatidylglycerophosphatase and protein-tyrosine phosphatase 1 (PTPMT1, Q8WUK0); 1-acyl-sn-glycerol-3-phosphate acyltransferase epsilon (AGPAT5, Q9NUQ2)

## Metabolites
CDP-DG(a-15:0/i-12:0); CDP-DG(i-12:0/i-14:0); CL(i-12:0/i-14:0/a-15:0/i-12:0); Coenzyme A; Cytidine monophosphate; Cytidine triphosphate; Dihydroxyacetone phosphate; Glycerol 3-phosphate; Hydrogen Ion; Isododecanoyl-CoA; Isotetradecanoyl-CoA; LPA(i-12:0/0:0); NAD; NADH; PA(i-12:0/i-14:0); PG(i-12:0/i-14:0); PGP(i-12:0/i-14:0); Phosphate; Pyrophosphate; Water

## References
PMID 16678169, PMID 21173190, PMID 22409430, PMID 18238778, PMID 16460752, PMID 24549054, PMID 7772607, PMID 14702039, PMID 17974005